Reactions with no subsystem in Komagataella phaffii GS115 (part 57 of 117)
Subsystem of modelPP_COL (edkerk/pcSecYeastSpecies), a genome-scale metabolic model of Komagataella phaffii GS115. It holds 18080 reactions and 849 genes.

reaction | equation | compartment | EC | gene rule | PMID
PAS_chr1-4_0644 Misfolding | PAS_chr1-4_0644_misfolding -> PAS_chr1-4_0644_subunit | cytoplasm | - | - | -
r_PAS_chr1-4_0644_subunit_degradation | 891 H2O + 891 ATP + PAS_chr1-4_0644_subunit -> 891 H+ + 891 Phosphate + 36 L-Glutamine + 41 L-Glutamate + 891 ADP + 11 L-Methionine + 52 L-Serine + 36 L-Alanine + 42 L-Aspartate + 35 Glycine + 44 L-Asparagine + 25 L-Arginine + 25 L-Phenylalanine + 58 L-Lysine + 17 L-Tyrosine + 40 L-Threonine + 5 L-Cysteine + 69 L-Leucine + 12 L-Histidine + 40 L-Valine + 34 L-Proline + 65 L-Isoleucine | cytoplasm | - | - | -
sec_Vps1p_Chc1p_Clc1p_complex_formation | PAS_chr1-4_0644_folding + PAS_chr1-4_0158_folding + PAS_chr1-4_0546_folding -> sec_Vps1p_Chc1p_Clc1p_complex | cytoplasm | - | - | -
PAS_chr1-4_0659 folding into c | PAS_chr1-4_0659_peptide -> PAS_chr1-4_0659_folding | cytoplasm | - | - | -
PAS_chr1-4_0659 Misfolding | PAS_chr1-4_0659_folding -> PAS_chr1-4_0659_misfolding | cytoplasm | - | - | -
PAS_chr1-4_0659 Misfolding | PAS_chr1-4_0659_misfolding -> PAS_chr1-4_0659_subunit | cytoplasm | - | - | -
r_PAS_chr1-4_0659_subunit_degradation | 221 H2O + 221 ATP + PAS_chr1-4_0659_subunit -> 221 H+ + 221 Phosphate + L-Glutamine + 8 L-Glutamate + 221 ADP + 2 L-Methionine + 10 L-Serine + 20 L-Alanine + 11 L-Aspartate + 14 Glycine + 4 L-Asparagine + 3 L-Arginine + 2 L-Tryptophan + 8 L-Phenylalanine + 12 L-Lysine + 5 L-Tyrosine + 12 L-Threonine + 2 L-Cysteine + 11 L-Leucine + L-Histidine + 22 L-Valine + 12 L-Proline + 11 L-Isoleucine | cytoplasm | - | - | -
PAS_chr1-4_0669 folding into c | PAS_chr1-4_0669_peptide -> PAS_chr1-4_0669_folding | cytoplasm | - | - | -
PAS_chr1-4_0669 Misfolding | PAS_chr1-4_0669_folding -> PAS_chr1-4_0669_misfolding | cytoplasm | - | - | -
PAS_chr1-4_0669 Misfolding | PAS_chr1-4_0669_misfolding -> PAS_chr1-4_0669_subunit | cytoplasm | - | - | -
r_PAS_chr1-4_0669_subunit_degradation | 245 H2O + 245 ATP + PAS_chr1-4_0669_subunit -> 245 H+ + 245 Phosphate + 5 L-Glutamine + 11 L-Glutamate + 245 ADP + 5 L-Methionine + 16 L-Serine + 5 L-Alanine + 15 L-Aspartate + 10 Glycine + 6 L-Asparagine + 8 L-Arginine + L-Tryptophan + 6 L-Phenylalanine + 16 L-Lysine + 8 L-Tyrosine + 12 L-Threonine + 4 L-Cysteine + 17 L-Leucine + 7 L-Histidine + 8 L-Valine + 10 L-Proline + 20 L-Isoleucine | cytoplasm | - | - | -
PAS_chr1-4_0673_Post_translation_PSTA_sec_RAC_complex | PAS_chr1-4_0673_peptide -> PAS_chr1-4_0673_translocate_1 | cytoplasm | - | - | -
PAS_chr1-4_0673_Post_translation_PSTA_sec_Ssa1_Ydj1_Snl1_complex | H2O + ATP + PAS_chr1-4_0673_translocate_1 -> H+ + Phosphate + ADP + PAS_chr1-4_0673_translocate_2 | cytoplasm | - | - | -
PAS_chr1-4_0673_Post_translation_PSTA_sec_SEC61SEC63C_complex | PAS_chr1-4_0673_translocate_2 -> PAS_chr1-4_0673_translocate_3 | cytoplasm | - | - | -
PAS_chr1-4_0685_Post_translation_PSTA_sec_RAC_complex | PAS_chr1-4_0685_peptide -> PAS_chr1-4_0685_translocate_1 | cytoplasm | - | - | -
PAS_chr1-4_0685_Post_translation_PSTA_sec_Ssa1_Ydj1_Snl1_complex | H2O + ATP + PAS_chr1-4_0685_translocate_1 -> H+ + Phosphate + ADP + PAS_chr1-4_0685_translocate_2 | cytoplasm | - | - | -
PAS_chr1-4_0685_Post_translation_PSTA_sec_SEC61SEC63C_complex | PAS_chr1-4_0685_translocate_2 -> PAS_chr1-4_0685_translocate_3 | cytoplasm | - | - | -
PAS_chr1-4_0696_Post_translation_PSTA_sec_RAC_complex | PAS_chr1-4_0696_peptide -> PAS_chr1-4_0696_translocate_1 | cytoplasm | - | - | -
PAS_chr1-4_0696_Post_translation_PSTA_sec_Ssa1_Ydj1_Snl1_complex | H2O + ATP + PAS_chr1-4_0696_translocate_1 -> H+ + Phosphate + ADP + PAS_chr1-4_0696_translocate_2 | cytoplasm | - | - | -
PAS_chr1-4_0696_Post_translation_PSTA_sec_SEC61SEC63C_complex | PAS_chr1-4_0696_translocate_2 -> PAS_chr1-4_0696_translocate_3 | cytoplasm | - | - | -
PAS_chr1-4_0697 folding into c | PAS_chr1-4_0697_peptide -> PAS_chr1-4_0697_folding | cytoplasm | - | - | -
PAS_chr1-4_0697 Misfolding | PAS_chr1-4_0697_folding -> PAS_chr1-4_0697_misfolding | cytoplasm | - | - | -
PAS_chr1-4_0697 Misfolding | PAS_chr1-4_0697_misfolding -> PAS_chr1-4_0697_subunit | cytoplasm | - | - | -
r_PAS_chr1-4_0697_subunit_degradation | 265 H2O + 265 ATP + PAS_chr1-4_0697_subunit -> 265 H+ + 265 Phosphate + 8 L-Glutamine + 13 L-Glutamate + 265 ADP + 4 L-Methionine + 14 L-Serine + 8 L-Alanine + 11 L-Aspartate + 16 Glycine + 16 L-Asparagine + 10 L-Arginine + 3 L-Tryptophan + 7 L-Phenylalanine + 13 L-Lysine + 4 L-Tyrosine + 10 L-Threonine + L-Cysteine + 24 L-Leucine + 2 L-Histidine + 16 L-Valine + 7 L-Proline + 18 L-Isoleucine | cytoplasm | - | - | -
PAS_chr2-1_0011 folding into c | PAS_chr2-1_0011_peptide -> PAS_chr2-1_0011_folding | cytoplasm | - | - | -
PAS_chr2-1_0011 Misfolding | PAS_chr2-1_0011_folding -> PAS_chr2-1_0011_misfolding | cytoplasm | - | - | -
PAS_chr2-1_0011 Misfolding | PAS_chr2-1_0011_misfolding -> PAS_chr2-1_0011_subunit | cytoplasm | - | - | -
r_PAS_chr2-1_0011_subunit_degradation | 865 H2O + 865 ATP + PAS_chr2-1_0011_subunit -> 865 H+ + 865 Phosphate + 22 L-Glutamine + 47 L-Glutamate + 865 ADP + 8 L-Methionine + 62 L-Serine + 29 L-Alanine + 45 L-Aspartate + 44 Glycine + 30 L-Asparagine + 26 L-Arginine + 5 L-Tryptophan + 28 L-Phenylalanine + 56 L-Lysine + 17 L-Tyrosine + 33 L-Threonine + 8 L-Cysteine + 80 L-Leucine + 18 L-Histidine + 37 L-Valine + 23 L-Proline + 49 L-Isoleucine | cytoplasm | - | - | -
PAS_chr2-1_0014 folding into c | PAS_chr2-1_0014_peptide -> PAS_chr2-1_0014_folding | cytoplasm | - | - | -
PAS_chr2-1_0014 Misfolding | PAS_chr2-1_0014_folding -> PAS_chr2-1_0014_misfolding | cytoplasm | - | - | -
PAS_chr2-1_0014 Misfolding | PAS_chr2-1_0014_misfolding -> PAS_chr2-1_0014_subunit | cytoplasm | - | - | -
r_PAS_chr2-1_0014_subunit_degradation | 542 H2O + 542 ATP + PAS_chr2-1_0014_subunit -> 542 H+ + 542 Phosphate + 16 L-Glutamine + 31 L-Glutamate + 542 ADP + 2 L-Methionine + 29 L-Serine + 28 L-Alanine + 30 L-Aspartate + 31 Glycine + 12 L-Asparagine + 24 L-Arginine + 7 L-Tryptophan + 28 L-Phenylalanine + 30 L-Lysine + 9 L-Tyrosine + 18 L-Threonine + L-Cysteine + 34 L-Leucine + 13 L-Histidine + 23 L-Valine + 29 L-Proline + 23 L-Isoleucine | cytoplasm | - | - | -
PAS_chr2-1_0016 folding into c | PAS_chr2-1_0016_peptide -> PAS_chr2-1_0016_folding | cytoplasm | - | - | -
PAS_chr2-1_0016 Misfolding | PAS_chr2-1_0016_folding -> PAS_chr2-1_0016_misfolding | cytoplasm | - | - | -
PAS_chr2-1_0016 Misfolding | PAS_chr2-1_0016_misfolding -> PAS_chr2-1_0016_subunit | cytoplasm | - | - | -
r_PAS_chr2-1_0016_subunit_degradation | 296 H2O + 296 ATP + PAS_chr2-1_0016_subunit -> 296 H+ + 296 Phosphate + 6 L-Glutamine + 14 L-Glutamate + 296 ADP + 3 L-Methionine + 16 L-Serine + 16 L-Alanine + 14 L-Aspartate + 19 Glycine + 13 L-Asparagine + 3 L-Arginine + 5 L-Tryptophan + 11 L-Phenylalanine + 16 L-Lysine + 6 L-Tyrosine + 13 L-Threonine + 3 L-Cysteine + 21 L-Leucine + 6 L-Histidine + 18 L-Valine + 14 L-Proline + 12 L-Isoleucine | cytoplasm | - | - | -
PAS_chr2-1_0037 folding into c | PAS_chr2-1_0037_peptide -> PAS_chr2-1_0037_folding | cytoplasm | - | - | -
PAS_chr2-1_0037 Misfolding | PAS_chr2-1_0037_folding -> PAS_chr2-1_0037_misfolding | cytoplasm | - | - | -
PAS_chr2-1_0037 Misfolding | PAS_chr2-1_0037_misfolding -> PAS_chr2-1_0037_subunit | cytoplasm | - | - | -
r_PAS_chr2-1_0037_subunit_degradation | 397 H2O + 397 ATP + PAS_chr2-1_0037_subunit -> 397 H+ + 397 Phosphate + 12 L-Glutamine + 25 L-Glutamate + 397 ADP + 7 L-Methionine + 11 L-Serine + 19 L-Alanine + 14 L-Aspartate + 36 Glycine + 8 L-Asparagine + 14 L-Arginine + 5 L-Tryptophan + 13 L-Phenylalanine + 22 L-Lysine + 12 L-Tyrosine + 21 L-Threonine + 4 L-Cysteine + 28 L-Leucine + 3 L-Histidine + 24 L-Valine + 13 L-Proline + 16 L-Isoleucine | cytoplasm | - | - | -
PAS_chr2-1_0047 folding into c | PAS_chr2-1_0047_peptide -> PAS_chr2-1_0047_folding | cytoplasm | - | - | -
PAS_chr2-1_0047 Misfolding | PAS_chr2-1_0047_folding -> PAS_chr2-1_0047_misfolding | cytoplasm | - | - | -
PAS_chr2-1_0047 Misfolding | PAS_chr2-1_0047_misfolding -> PAS_chr2-1_0047_subunit | cytoplasm | - | - | -
r_PAS_chr2-1_0047_subunit_degradation | 195 H2O + 195 ATP + PAS_chr2-1_0047_subunit -> 195 H+ + 195 Phosphate + 3 L-Glutamine + 16 L-Glutamate + 195 ADP + 6 L-Methionine + 10 L-Serine + 11 L-Alanine + 7 L-Aspartate + 17 Glycine + 6 L-Asparagine + 5 L-Arginine + L-Tryptophan + 4 L-Phenylalanine + 12 L-Lysine + 4 L-Tyrosine + 7 L-Threonine + 5 L-Cysteine + 13 L-Leucine + 3 L-Histidine + 9 L-Valine + 4 L-Proline + 8 L-Isoleucine | cytoplasm | - | - | -
PAS_chr2-1_0049_Post_translation_PSTA_sec_RAC_complex | PAS_chr2-1_0049_peptide -> PAS_chr2-1_0049_translocate_1 | cytoplasm | - | - | -
PAS_chr2-1_0049_Post_translation_PSTA_sec_Ssa1_Ydj1_Snl1_complex | H2O + ATP + PAS_chr2-1_0049_translocate_1 -> H+ + Phosphate + ADP + PAS_chr2-1_0049_translocate_2 | cytoplasm | - | - | -
PAS_chr2-1_0049_Post_translation_PSTA_sec_SEC61SEC63C_complex | PAS_chr2-1_0049_translocate_2 -> PAS_chr2-1_0049_translocate_3 | cytoplasm | - | - | -
PAS_chr2-1_0055_Post_translation_PSTA_sec_RAC_complex | PAS_chr2-1_0055_peptide -> PAS_chr2-1_0055_translocate_1 | cytoplasm | - | - | -
PAS_chr2-1_0055_Post_translation_PSTA_sec_Ssa1_Ydj1_Snl1_complex | H2O + ATP + PAS_chr2-1_0055_translocate_1 -> H+ + Phosphate + ADP + PAS_chr2-1_0055_translocate_2 | cytoplasm | - | - | -
PAS_chr2-1_0055_Post_translation_PSTA_sec_SEC61SEC63C_complex | PAS_chr2-1_0055_translocate_2 -> PAS_chr2-1_0055_translocate_3 | cytoplasm | - | - | -
PAS_chr2-1_0055_OG_EROG_Pmt2p_Pmt5p_Pmt1p_Pmt6p_Pmt4p_complex ER O-glycosylation | Dolichyl phosphate D-mannose + PAS_chr2-1_0055 -> Dolichyl phosphate + PAS_chr2-1_0055_OG_M1 | endoplasmic reticulum | - | - | -
PAS chr2-1 0055 OG M1 ERAD misfold sec Kar2p complex | 18 ATP + 18 H2O + PAS_chr2-1_0055_OG_M1 -> 18 ADP + 18 Phosphate + 18 H+ + PAS_chr2-1_0055_OG_M1_misf | endoplasmic reticulum | - | - | -
PAS chr2-1 0055 OG M1 ERAD2B | PAS_chr2-1_0055_OG_M1_misf -> PAS_chr2-1_0055_OG_M1_misf_G1 | endoplasmic reticulum | - | - | -
PAS_chr2-1_0055_OG_M1_ER no real function3 | PAS_chr2-1_0055_OG_M1_misf_G1 -> PAS_chr2-1_0055_OG_M1_misf_G2 | endoplasmic reticulum | - | - | -
PAS_chr2-1_0055_OG_M1_ER no real function4 | PAS_chr2-1_0055_OG_M1_misf_G2 -> PAS_chr2-1_0055_OG_M1_misf_G3 | endoplasmic reticulum | - | - | -
PAS chr2-1 0055 OG M1 GPImisfoldII | PAS_chr2-1_0055_OG_M1_misf_G3 -> PAS_chr2-1_0055_OG_M1_misf_G4 | endoplasmic reticulum | - | - | -
PAS_chr2-1_0055_OG_M1_Survaliancecplx formation of misfoled protein_Yos9p_Hrd3p_Hrd1p_Usa1p_Der1p | PAS_chr2-1_0055_OG_M1_misf_G4 -> PAS_chr2-1_0055_OG_M1_misf_G5 | endoplasmic reticulum | - | - | -
PAS chr2-1 0055 OG M1 cycle accumulation | PAS_chr2-1_0055_OG_M1_misf -> PAS_chr2-1_0055_OG_M1_misf2 | endoplasmic reticulum | - | - | -
PAS chr2-1 0055 OG M1 cycle accumulation sec acc kar2p complex | 180 ATP + 180 H2O + PAS_chr2-1_0055_OG_M1_misf2 -> 180 ADP + 180 Phosphate + 180 H+ + PAS_chr2-1_0055_OG_M1_misfolding_acc | endoplasmic reticulum | - | - | -
PAS_chr2-1_0055_OG_M1_COPII_TransM_ERGL1B_sec_Sec12p_Sar1p_Sec23p_Sec24p_Bet1p_Bos1p_complex Pre budding complex forming for soluble proteins | H2O + GTP + PAS_chr2-1_0055_OG_M1 -> Phosphate + H+ + GDP + PAS_chr2-1_0055_OG_M1_COP_coated | endoplasmic reticulum | - | - | -
PAS_chr2-1_0055_OG_M1_COPII_TransM_ERGL1B_sec_Sec12p_Sar1p_Shl23p_Lst1p_Bet1p_Bos1p_complex Pre budding complex forming for soluble proteins | H2O + GTP + PAS_chr2-1_0055_OG_M1 -> Phosphate + H+ + GDP + PAS_chr2-1_0055_OG_M1_COP_coated | endoplasmic reticulum | - | - | -
PAS_chr2-1_0057_Post_translation_PSTA_sec_RAC_complex | PAS_chr2-1_0057_peptide -> PAS_chr2-1_0057_translocate_1 | cytoplasm | - | - | -
PAS_chr2-1_0057_Post_translation_PSTA_sec_Ssa1_Ydj1_Snl1_complex | H2O + ATP + PAS_chr2-1_0057_translocate_1 -> H+ + Phosphate + ADP + PAS_chr2-1_0057_translocate_2 | cytoplasm | - | - | -
PAS_chr2-1_0057_Post_translation_PSTA_sec_SEC61SEC63C_complex | PAS_chr2-1_0057_translocate_2 -> PAS_chr2-1_0057_translocate_3 | cytoplasm | - | - | -
PAS_chr2-1_0060 folding into c | PAS_chr2-1_0060_peptide -> PAS_chr2-1_0060_folding | cytoplasm | - | - | -
PAS_chr2-1_0060 Misfolding | PAS_chr2-1_0060_folding -> PAS_chr2-1_0060_misfolding | cytoplasm | - | - | -
PAS_chr2-1_0060 Misfolding | PAS_chr2-1_0060_misfolding -> PAS_chr2-1_0060_subunit | cytoplasm | - | - | -
r_PAS_chr2-1_0060_subunit_degradation | 301 H2O + 301 ATP + PAS_chr2-1_0060_subunit -> 301 H+ + 301 Phosphate + 16 L-Glutamine + 18 L-Glutamate + 301 ADP + 7 L-Methionine + 19 L-Serine + 11 L-Alanine + 14 L-Aspartate + 11 Glycine + 12 L-Asparagine + 7 L-Arginine + 2 L-Tryptophan + 17 L-Phenylalanine + 13 L-Lysine + 3 L-Tyrosine + 16 L-Threonine + 2 L-Cysteine + 20 L-Leucine + 6 L-Histidine + 13 L-Valine + 13 L-Proline + 13 L-Isoleucine | cytoplasm | - | - | -
PAS_chr2-1_0065_Post_translation_PSTA_sec_RAC_complex | PAS_chr2-1_0065_peptide -> PAS_chr2-1_0065_translocate_1 | cytoplasm | - | - | -
PAS_chr2-1_0065_Post_translation_PSTA_sec_Ssa1_Ydj1_Snl1_complex | H2O + ATP + PAS_chr2-1_0065_translocate_1 -> H+ + Phosphate + ADP + PAS_chr2-1_0065_translocate_2 | cytoplasm | - | - | -
PAS_chr2-1_0065_Post_translation_PSTA_sec_SEC61SEC63C_complex | PAS_chr2-1_0065_translocate_2 -> PAS_chr2-1_0065_translocate_3 | cytoplasm | - | - | -
PAS_chr2-1_0067 folding into c | PAS_chr2-1_0067_peptide -> PAS_chr2-1_0067_folding | cytoplasm | - | - | -
PAS_chr2-1_0067 Misfolding | PAS_chr2-1_0067_folding -> PAS_chr2-1_0067_misfolding | cytoplasm | - | - | -
PAS_chr2-1_0067 Misfolding | PAS_chr2-1_0067_misfolding -> PAS_chr2-1_0067_subunit | cytoplasm | - | - | -
r_PAS_chr2-1_0067_subunit_degradation | 508 H2O + 508 ATP + PAS_chr2-1_0067_subunit -> 508 H+ + 508 Phosphate + 18 L-Glutamine + 40 L-Glutamate + 508 ADP + 8 L-Methionine + 34 L-Serine + 22 L-Alanine + 19 L-Aspartate + 28 Glycine + 16 L-Asparagine + 12 L-Arginine + 2 L-Tryptophan + 15 L-Phenylalanine + 36 L-Lysine + 10 L-Tyrosine + 24 L-Threonine + 3 L-Cysteine + 40 L-Leucine + 8 L-Histidine + 24 L-Valine + 15 L-Proline + 18 L-Isoleucine | cytoplasm | - | - | -
PAS_chr2-1_0072_Post_translation_PSTA_sec_RAC_complex | PAS_chr2-1_0072_peptide -> PAS_chr2-1_0072_translocate_1 | cytoplasm | - | - | -
PAS_chr2-1_0072_Post_translation_PSTA_sec_Ssa1_Ydj1_Snl1_complex | H2O + ATP + PAS_chr2-1_0072_translocate_1 -> H+ + Phosphate + ADP + PAS_chr2-1_0072_translocate_2 | cytoplasm | - | - | -
PAS_chr2-1_0072_Post_translation_PSTA_sec_SEC61SEC63C_complex | PAS_chr2-1_0072_translocate_2 -> PAS_chr2-1_0072_translocate_3 | cytoplasm | - | - | -
PAS_chr2-1_0093 folding into c | PAS_chr2-1_0093_peptide -> PAS_chr2-1_0093_folding | cytoplasm | - | - | -
PAS_chr2-1_0093 Misfolding | PAS_chr2-1_0093_folding -> PAS_chr2-1_0093_misfolding | cytoplasm | - | - | -
PAS_chr2-1_0093 Misfolding | PAS_chr2-1_0093_misfolding -> PAS_chr2-1_0093_subunit | cytoplasm | - | - | -
r_PAS_chr2-1_0093_subunit_degradation | 574 H2O + 574 ATP + PAS_chr2-1_0093_subunit -> 574 H+ + 574 Phosphate + 8 L-Glutamine + 29 L-Glutamate + 574 ADP + 3 L-Methionine + 33 L-Serine + 24 L-Alanine + 22 L-Aspartate + 34 Glycine + 28 L-Asparagine + 13 L-Arginine + 2 L-Tryptophan + 22 L-Phenylalanine + 36 L-Lysine + 18 L-Tyrosine + 25 L-Threonine + L-Cysteine + 40 L-Leucine + 7 L-Histidine + 26 L-Valine + 17 L-Proline + 55 L-Isoleucine | cytoplasm | - | - | -
PAS_chr2-1_0101 folding into c | PAS_chr2-1_0101_peptide -> PAS_chr2-1_0101_folding | cytoplasm | - | - | -
PAS_chr2-1_0101 Misfolding | PAS_chr2-1_0101_folding -> PAS_chr2-1_0101_misfolding | cytoplasm | - | - | -
PAS_chr2-1_0101 Misfolding | PAS_chr2-1_0101_misfolding -> PAS_chr2-1_0101_subunit | cytoplasm | - | - | -
r_PAS_chr2-1_0101_subunit_degradation | 452 H2O + 452 ATP + PAS_chr2-1_0101_subunit -> 452 H+ + 452 Phosphate + 16 L-Glutamine + 20 L-Glutamate + 452 ADP + 8 L-Methionine + 28 L-Serine + 15 L-Alanine + 30 L-Aspartate + 15 Glycine + 17 L-Asparagine + 13 L-Arginine + 3 L-Tryptophan + 18 L-Phenylalanine + 31 L-Lysine + 11 L-Tyrosine + 20 L-Threonine + 5 L-Cysteine + 37 L-Leucine + 9 L-Histidine + 23 L-Valine + 6 L-Proline + 24 L-Isoleucine | cytoplasm | - | - | -
PAS_chr2-1_0103 signal peptide recognition | PAS_chr2-1_0103_peptide -> PAS_chr2-1_0103_translocate_1 | cytoplasm | - | - | -
PAS_chr2-1_0103 signal peptide recognition | PAS_chr2-1_0103_translocate_1 -> PAS_chr2-1_0103_translocate_2 | cytoplasm | - | - | -
Biding of PAS_chr2-1_0103-SRPC-SRC to the translocator SEC61C SRCPC and SRC dissociation | 2 H2O + 2 GTP + PAS_chr2-1_0103_translocate_2 -> H+ + 2 Phosphate + 2 GDP + PAS_chr2-1_0103_translocate_3 | cytoplasm | - | - | -
Biding of PAS_chr2-1_0103-SRPC-SRC to the translocator SEC61C alternative SRCPC and SRC dissociation | 2 H2O + 2 GTP + PAS_chr2-1_0103_translocate_2 -> H+ + 2 Phosphate + 2 GDP + PAS_chr2-1_0103_translocate_3 | cytoplasm | - | - | -
PAS_chr2-1_0107 folding into c | PAS_chr2-1_0107_peptide -> PAS_chr2-1_0107_folding | cytoplasm | - | - | -
PAS_chr2-1_0107 Misfolding | PAS_chr2-1_0107_folding -> PAS_chr2-1_0107_misfolding | cytoplasm | - | - | -
PAS_chr2-1_0107 Misfolding | PAS_chr2-1_0107_misfolding -> PAS_chr2-1_0107_subunit | cytoplasm | - | - | -
r_PAS_chr2-1_0107_subunit_degradation | 579 H2O + 579 ATP + PAS_chr2-1_0107_subunit -> 579 H+ + 579 Phosphate + 18 L-Glutamine + 34 L-Glutamate + 579 ADP + 8 L-Methionine + 32 L-Serine + 31 L-Alanine + 23 L-Aspartate + 27 Glycine + 20 L-Asparagine + 19 L-Arginine + 7 L-Tryptophan + 32 L-Phenylalanine + 30 L-Lysine + 14 L-Tyrosine + 22 L-Threonine + 8 L-Cysteine + 38 L-Leucine + 11 L-Histidine + 25 L-Valine + 23 L-Proline + 25 L-Isoleucine | cytoplasm | - | - | -
PAS_chr2-1_0110 folding into c | PAS_chr2-1_0110_peptide -> PAS_chr2-1_0110_folding | cytoplasm | - | - | -
PAS_chr2-1_0110 Misfolding | PAS_chr2-1_0110_folding -> PAS_chr2-1_0110_misfolding | cytoplasm | - | - | -
PAS_chr2-1_0110 Misfolding | PAS_chr2-1_0110_misfolding -> PAS_chr2-1_0110_subunit | cytoplasm | - | - | -
r_PAS_chr2-1_0110_subunit_degradation | 583 H2O + 583 ATP + PAS_chr2-1_0110_subunit -> 583 H+ + 583 Phosphate + 15 L-Glutamine + 38 L-Glutamate + 583 ADP + 13 L-Methionine + 35 L-Serine + 22 L-Alanine + 30 L-Aspartate + 20 Glycine + 19 L-Asparagine + 28 L-Arginine + 7 L-Tryptophan + 12 L-Phenylalanine + 32 L-Lysine + 24 L-Tyrosine + 20 L-Threonine + 5 L-Cysteine + 39 L-Leucine + 7 L-Histidine + 29 L-Valine + 17 L-Proline + 38 L-Isoleucine | cytoplasm | - | - | -
PAS_chr2-1_0115 folding into c | PAS_chr2-1_0115_peptide -> PAS_chr2-1_0115_folding | cytoplasm | - | - | -
PAS_chr2-1_0115 Misfolding | PAS_chr2-1_0115_folding -> PAS_chr2-1_0115_misfolding | cytoplasm | - | - | -
PAS_chr2-1_0115 Misfolding | PAS_chr2-1_0115_misfolding -> PAS_chr2-1_0115_subunit | cytoplasm | - | - | -
r_PAS_chr2-1_0115_subunit_degradation | 705 H2O + 705 ATP + PAS_chr2-1_0115_subunit -> 705 H+ + 705 Phosphate + 15 L-Glutamine + 29 L-Glutamate + 705 ADP + 8 L-Methionine + 32 L-Serine + 35 L-Alanine + 35 L-Aspartate + 35 Glycine + 19 L-Asparagine + 37 L-Arginine + 9 L-Tryptophan + 32 L-Phenylalanine + 33 L-Lysine + 23 L-Tyrosine + 29 L-Threonine + 7 L-Cysteine + 55 L-Leucine + 13 L-Histidine + 33 L-Valine + 39 L-Proline + 26 L-Isoleucine | cytoplasm | - | - | -
PAS_chr2-1_0121 folding into c | PAS_chr2-1_0121_peptide -> PAS_chr2-1_0121_folding | cytoplasm | - | - | -
PAS_chr2-1_0121 Misfolding | PAS_chr2-1_0121_folding -> PAS_chr2-1_0121_misfolding | cytoplasm | - | - | -
PAS_chr2-1_0121 Misfolding | PAS_chr2-1_0121_misfolding -> PAS_chr2-1_0121_subunit | cytoplasm | - | - | -
r_PAS_chr2-1_0121_subunit_degradation | 274 H2O + 274 ATP + PAS_chr2-1_0121_subunit -> 274 H+ + 274 Phosphate + 10 L-Glutamine + 20 L-Glutamate + 274 ADP + 4 L-Methionine + 14 L-Serine + 14 L-Alanine + 8 L-Aspartate + 16 Glycine + 11 L-Asparagine + 10 L-Arginine + 2 L-Tryptophan + 4 L-Phenylalanine + 18 L-Lysine + 3 L-Tyrosine + 4 L-Threonine + L-Cysteine + 22 L-Leucine + 6 L-Histidine + 12 L-Valine + 8 L-Proline + 25 L-Isoleucine | cytoplasm | - | - | -
PAS_chr2-1_0129_Post_translation_PSTA_sec_RAC_complex | PAS_chr2-1_0129_peptide -> PAS_chr2-1_0129_translocate_1 | cytoplasm | - | - | -
PAS_chr2-1_0129_Post_translation_PSTA_sec_Ssa1_Ydj1_Snl1_complex | H2O + ATP + PAS_chr2-1_0129_translocate_1 -> H+ + Phosphate + ADP + PAS_chr2-1_0129_translocate_2 | cytoplasm | - | - | -
PAS_chr2-1_0129_Post_translation_PSTA_sec_SEC61SEC63C_complex | PAS_chr2-1_0129_translocate_2 -> PAS_chr2-1_0129_translocate_3 | cytoplasm | - | - | -
PAS_chr2-1_0129_OG_EROG_Pmt2p_Pmt5p_Pmt1p_Pmt6p_Pmt4p_complex ER O-glycosylation | Dolichyl phosphate D-mannose + PAS_chr2-1_0129 -> Dolichyl phosphate + PAS_chr2-1_0129_OG_M1 | endoplasmic reticulum | - | - | -
PAS chr2-1 0129 OG M1 ERAD misfold sec Kar2p complex | 15 ATP + 15 H2O + PAS_chr2-1_0129_OG_M1 -> 15 ADP + 15 Phosphate + 15 H+ + PAS_chr2-1_0129_OG_M1_misf | endoplasmic reticulum | - | - | -
PAS chr2-1 0129 OG M1 ERAD2B | PAS_chr2-1_0129_OG_M1_misf -> PAS_chr2-1_0129_OG_M1_misf_G1 | endoplasmic reticulum | - | - | -
PAS_chr2-1_0129_OG_M1_ER no real function3 | PAS_chr2-1_0129_OG_M1_misf_G1 -> PAS_chr2-1_0129_OG_M1_misf_G2 | endoplasmic reticulum | - | - | -
PAS_chr2-1_0129_OG_M1_ER no real function4 | PAS_chr2-1_0129_OG_M1_misf_G2 -> PAS_chr2-1_0129_OG_M1_misf_G3 | endoplasmic reticulum | - | - | -
PAS chr2-1 0129 OG M1 GPImisfoldII | PAS_chr2-1_0129_OG_M1_misf_G3 -> PAS_chr2-1_0129_OG_M1_misf_G4 | endoplasmic reticulum | - | - | -
PAS_chr2-1_0129_OG_M1_Survaliancecplx formation of misfoled protein_Yos9p_Hrd3p_Hrd1p_Usa1p_Der1p | PAS_chr2-1_0129_OG_M1_misf_G4 -> PAS_chr2-1_0129_OG_M1_misf_G5 | endoplasmic reticulum | - | - | -
PAS chr2-1 0129 OG M1 cycle accumulation | PAS_chr2-1_0129_OG_M1_misf -> PAS_chr2-1_0129_OG_M1_misf2 | endoplasmic reticulum | - | - | -
PAS chr2-1 0129 OG M1 cycle accumulation sec acc kar2p complex | 150 ATP + 150 H2O + PAS_chr2-1_0129_OG_M1_misf2 -> 150 ADP + 150 Phosphate + 150 H+ + PAS_chr2-1_0129_OG_M1_misfolding_acc | endoplasmic reticulum | - | - | -
PAS_chr2-1_0129_OG_M1_COPII_TransM_ERGL1B_sec_Sec12p_Sar1p_Sec23p_Sec24p_Bet1p_Bos1p_complex Pre budding complex forming for soluble proteins | H2O + GTP + PAS_chr2-1_0129_OG_M1 -> Phosphate + H+ + GDP + PAS_chr2-1_0129_OG_M1_COP_coated | endoplasmic reticulum | - | - | -
PAS_chr2-1_0129_OG_M1_COPII_TransM_ERGL1B_sec_Sec12p_Sar1p_Shl23p_Lst1p_Bet1p_Bos1p_complex Pre budding complex forming for soluble proteins | H2O + GTP + PAS_chr2-1_0129_OG_M1 -> Phosphate + H+ + GDP + PAS_chr2-1_0129_OG_M1_COP_coated | endoplasmic reticulum | - | - | -
PAS_chr2-1_0140_Post_translation_PSTA_sec_RAC_complex | PAS_chr2-1_0140_peptide -> PAS_chr2-1_0140_translocate_1 | cytoplasm | - | - | -
PAS_chr2-1_0140_Post_translation_PSTA_sec_Ssa1_Ydj1_Snl1_complex | H2O + ATP + PAS_chr2-1_0140_translocate_1 -> H+ + Phosphate + ADP + PAS_chr2-1_0140_translocate_2 | cytoplasm | - | - | -
PAS_chr2-1_0140_Post_translation_PSTA_sec_SEC61SEC63C_complex | PAS_chr2-1_0140_translocate_2 -> PAS_chr2-1_0140_translocate_3 | cytoplasm | - | - | -
PAS_chr2-1_0140_OG_EROG_Pmt2p_Pmt5p_Pmt1p_Pmt6p_Pmt4p_complex ER O-glycosylation | Dolichyl phosphate D-mannose + PAS_chr2-1_0140 -> Dolichyl phosphate + PAS_chr2-1_0140_OG_M1 | endoplasmic reticulum | - | - | -
PAS chr2-1 0140 OG M1 ERAD misfold sec Kar2p complex | 17 ATP + 17 H2O + PAS_chr2-1_0140_OG_M1 -> 17 ADP + 17 Phosphate + 17 H+ + PAS_chr2-1_0140_OG_M1_misf | endoplasmic reticulum | - | - | -
PAS chr2-1 0140 OG M1 ERAD2B | PAS_chr2-1_0140_OG_M1_misf -> PAS_chr2-1_0140_OG_M1_misf_G1 | endoplasmic reticulum | - | - | -
PAS_chr2-1_0140_OG_M1_ER no real function3 | PAS_chr2-1_0140_OG_M1_misf_G1 -> PAS_chr2-1_0140_OG_M1_misf_G2 | endoplasmic reticulum | - | - | -
PAS_chr2-1_0140_OG_M1_ER no real function4 | PAS_chr2-1_0140_OG_M1_misf_G2 -> PAS_chr2-1_0140_OG_M1_misf_G3 | endoplasmic reticulum | - | - | -
PAS chr2-1 0140 OG M1 GPImisfoldII | PAS_chr2-1_0140_OG_M1_misf_G3 -> PAS_chr2-1_0140_OG_M1_misf_G4 | endoplasmic reticulum | - | - | -
PAS chr2-1 0140 OG M1 sec Ubc6p Ubc7p Hrd1p Hrd3p Der1p complex | PAS_chr2-1_0140_OG_M1_misf_G4 -> PAS_chr2-1_0140_OG_M1_misf_G5 | endoplasmic reticulum | - | - | -
PAS chr2-1 0140 OG M1 ERADM2 sec Ubc6p Ubc7p Doa10p complex | PAS_chr2-1_0140_OG_M1_misf_G4 -> PAS_chr2-1_0140_OG_M1_misf_G5 | endoplasmic reticulum | - | - | -
PAS chr2-1 0140 OG M1 cycle accumulation | PAS_chr2-1_0140_OG_M1_misf -> PAS_chr2-1_0140_OG_M1_misf2 | endoplasmic reticulum | - | - | -
PAS chr2-1 0140 OG M1 cycle accumulation sec acc kar2p complex | 170 ATP + 170 H2O + PAS_chr2-1_0140_OG_M1_misf2 -> 170 ADP + 170 Phosphate + 170 H+ + PAS_chr2-1_0140_OG_M1_misfolding_acc | endoplasmic reticulum | - | - | -
PAS_chr2-1_0140_OG_M1_COPII_TransM_ERGL1B_sec_Sec12p_Sar1p_Sec23p_Sec24p_Bet1p_Bos1p_complex Pre budding complex forming for soluble proteins | H2O + GTP + PAS_chr2-1_0140_OG_M1 -> Phosphate + H+ + GDP + PAS_chr2-1_0140_OG_M1_COP_coated | endoplasmic reticulum | - | - | -
PAS_chr2-1_0140_OG_M1_COPII_TransM_ERGL1B_sec_Sec12p_Sar1p_Shl23p_Lst1p_Bet1p_Bos1p_complex Pre budding complex forming for soluble proteins | H2O + GTP + PAS_chr2-1_0140_OG_M1 -> Phosphate + H+ + GDP + PAS_chr2-1_0140_OG_M1_COP_coated | endoplasmic reticulum | - | - | -
PAS_chr2-1_0158 folding into c | PAS_chr2-1_0158_peptide -> PAS_chr2-1_0158_folding | cytoplasm | - | - | -
PAS_chr2-1_0158 Misfolding | PAS_chr2-1_0158_folding -> PAS_chr2-1_0158_misfolding | cytoplasm | - | - | -
PAS_chr2-1_0158 Misfolding | PAS_chr2-1_0158_misfolding -> PAS_chr2-1_0158_subunit | cytoplasm | - | - | -
r_PAS_chr2-1_0158_subunit_degradation | 699 H2O + 699 ATP + PAS_chr2-1_0158_subunit -> 699 H+ + 699 Phosphate + 21 L-Glutamine + 38 L-Glutamate + 699 ADP + 12 L-Methionine + 40 L-Serine + 29 L-Alanine + 37 L-Aspartate + 31 Glycine + 24 L-Asparagine + 28 L-Arginine + 2 L-Tryptophan + 20 L-Phenylalanine + 35 L-Lysine + 25 L-Tyrosine + 34 L-Threonine + 3 L-Cysteine + 45 L-Leucine + 14 L-Histidine + 39 L-Valine + 28 L-Proline + 34 L-Isoleucine | cytoplasm | - | - | -
PAS_chr2-1_0160 folding into c | PAS_chr2-1_0160_peptide -> PAS_chr2-1_0160_folding | cytoplasm | - | - | -
PAS_chr2-1_0160 Misfolding | PAS_chr2-1_0160_folding -> PAS_chr2-1_0160_misfolding | cytoplasm | - | - | -
PAS_chr2-1_0160 Misfolding | PAS_chr2-1_0160_misfolding -> PAS_chr2-1_0160_subunit | cytoplasm | - | - | -
r_PAS_chr2-1_0160_subunit_degradation | 998 H2O + 998 ATP + PAS_chr2-1_0160_subunit -> 998 H+ + 998 Phosphate + 27 L-Glutamine + 57 L-Glutamate + 998 ADP + 9 L-Methionine + 54 L-Serine + 69 L-Alanine + 49 L-Aspartate + 41 Glycine + 30 L-Asparagine + 34 L-Arginine + 9 L-Tryptophan + 38 L-Phenylalanine + 63 L-Lysine + 26 L-Tyrosine + 35 L-Threonine + 2 L-Cysteine + 65 L-Leucine + 12 L-Histidine + 70 L-Valine + 36 L-Proline + 43 L-Isoleucine | cytoplasm | - | - | -
PAS_chr2-1_0173 folding into c | PAS_chr2-1_0173_peptide -> PAS_chr2-1_0173_folding | cytoplasm | - | - | -
PAS_chr2-1_0173 Misfolding | PAS_chr2-1_0173_folding -> PAS_chr2-1_0173_misfolding | cytoplasm | - | - | -
PAS_chr2-1_0173 Misfolding | PAS_chr2-1_0173_misfolding -> PAS_chr2-1_0173_subunit | cytoplasm | - | - | -
r_PAS_chr2-1_0173_subunit_degradation | 1111 H2O + 1111 ATP + PAS_chr2-1_0173_subunit -> 1111 H+ + 1111 Phosphate + 37 L-Glutamine + 63 L-Glutamate + 1111 ADP + 7 L-Methionine + 53 L-Serine + 48 L-Alanine + 50 L-Aspartate + 51 Glycine + 53 L-Asparagine + 35 L-Arginine + 19 L-Tryptophan + 42 L-Phenylalanine + 58 L-Lysine + 33 L-Tyrosine + 44 L-Threonine + 5 L-Cysteine + 80 L-Leucine + 19 L-Histidine + 61 L-Valine + 31 L-Proline + 67 L-Isoleucine | cytoplasm | - | - | -
PAS_chr2-1_0178 folding into c | PAS_chr2-1_0178_peptide -> PAS_chr2-1_0178_folding | cytoplasm | - | - | -
PAS_chr2-1_0178 Misfolding | PAS_chr2-1_0178_folding -> PAS_chr2-1_0178_misfolding | cytoplasm | - | - | -
PAS_chr2-1_0178 Misfolding | PAS_chr2-1_0178_misfolding -> PAS_chr2-1_0178_subunit | cytoplasm | - | - | -
r_PAS_chr2-1_0178_subunit_degradation | 1389 H2O + 1389 ATP + PAS_chr2-1_0178_subunit -> 1389 H+ + 1389 Phosphate + 33 L-Glutamine + 57 L-Glutamate + 1389 ADP + 20 L-Methionine + 101 L-Serine + 57 L-Alanine + 67 L-Aspartate + 54 Glycine + 69 L-Asparagine + 51 L-Arginine + 9 L-Tryptophan + 53 L-Phenylalanine + 73 L-Lysine + 41 L-Tyrosine + 81 L-Threonine + 10 L-Cysteine + 87 L-Leucine + 24 L-Histidine + 66 L-Valine + 59 L-Proline + 58 L-Isoleucine | cytoplasm | - | - | -
PAS_chr2-1_0191 folding into c | PAS_chr2-1_0191_peptide -> PAS_chr2-1_0191_folding | cytoplasm | - | - | -
PAS_chr2-1_0191 Misfolding | PAS_chr2-1_0191_folding -> PAS_chr2-1_0191_misfolding | cytoplasm | - | - | -
PAS_chr2-1_0191 Misfolding | PAS_chr2-1_0191_misfolding -> PAS_chr2-1_0191_subunit | cytoplasm | - | - | -
r_PAS_chr2-1_0191_subunit_degradation | 582 H2O + 582 ATP + PAS_chr2-1_0191_subunit -> 582 H+ + 582 Phosphate + 11 L-Glutamine + 21 L-Glutamate + 582 ADP + 8 L-Methionine + 37 L-Serine + 39 L-Alanine + 28 L-Aspartate + 36 Glycine + 26 L-Asparagine + 15 L-Arginine + 2 L-Tryptophan + 15 L-Phenylalanine + 32 L-Lysine + 27 L-Tyrosine + 25 L-Threonine + 4 L-Cysteine + 44 L-Leucine + 5 L-Histidine + 34 L-Valine + 18 L-Proline + 22 L-Isoleucine | cytoplasm | - | - | -
PAS_chr2-1_0198 folding into c | PAS_chr2-1_0198_peptide -> PAS_chr2-1_0198_folding | cytoplasm | - | - | -
PAS_chr2-1_0198 Misfolding | PAS_chr2-1_0198_folding -> PAS_chr2-1_0198_misfolding | cytoplasm | - | - | -
PAS_chr2-1_0198 Misfolding | PAS_chr2-1_0198_misfolding -> PAS_chr2-1_0198_subunit | cytoplasm | - | - | -
r_PAS_chr2-1_0198_subunit_degradation | 514 H2O + 514 ATP + PAS_chr2-1_0198_subunit -> 514 H+ + 514 Phosphate + 21 L-Glutamine + 27 L-Glutamate + 514 ADP + 3 L-Methionine + 24 L-Serine + 24 L-Alanine + 26 L-Aspartate + 25 Glycine + 10 L-Asparagine + 20 L-Arginine + 6 L-Tryptophan + 21 L-Phenylalanine + 29 L-Lysine + 12 L-Tyrosine + 24 L-Threonine + 2 L-Cysteine + 35 L-Leucine + 12 L-Histidine + 32 L-Valine + 27 L-Proline + 17 L-Isoleucine | cytoplasm | - | - | -
PAS_chr2-1_0199_Post_translation_PSTA_sec_RAC_complex | PAS_chr2-1_0199_peptide -> PAS_chr2-1_0199_translocate_1 | cytoplasm | - | - | -
PAS_chr2-1_0199_Post_translation_PSTA_sec_Ssa1_Ydj1_Snl1_complex | H2O + ATP + PAS_chr2-1_0199_translocate_1 -> H+ + Phosphate + ADP + PAS_chr2-1_0199_translocate_2 | cytoplasm | - | - | -
PAS_chr2-1_0199_Post_translation_PSTA_sec_SEC61SEC63C_complex | PAS_chr2-1_0199_translocate_2 -> PAS_chr2-1_0199_translocate_3 | cytoplasm | - | - | -
PAS_chr2-1_0202 folding into c | PAS_chr2-1_0202_peptide -> PAS_chr2-1_0202_folding | cytoplasm | - | - | -
PAS_chr2-1_0202 Misfolding | PAS_chr2-1_0202_folding -> PAS_chr2-1_0202_misfolding | cytoplasm | - | - | -
PAS_chr2-1_0202 Misfolding | PAS_chr2-1_0202_misfolding -> PAS_chr2-1_0202_subunit | cytoplasm | - | - | -
r_PAS_chr2-1_0202_subunit_degradation | 501 H2O + 501 ATP + PAS_chr2-1_0202_subunit -> 501 H+ + 501 Phosphate + 12 L-Glutamine + 28 L-Glutamate + 501 ADP + 11 L-Methionine + 42 L-Serine + 9 L-Alanine + 31 L-Aspartate + 15 Glycine + 18 L-Asparagine + 9 L-Arginine + 5 L-Tryptophan + 29 L-Phenylalanine + 28 L-Lysine + 18 L-Tyrosine + 21 L-Threonine + 5 L-Cysteine + 39 L-Leucine + 11 L-Histidine + 19 L-Valine + 15 L-Proline + 22 L-Isoleucine | cytoplasm | - | - | -
PAS_chr2-1_0209 folding into c | PAS_chr2-1_0209_peptide -> PAS_chr2-1_0209_folding | cytoplasm | - | - | -
PAS_chr2-1_0209 Misfolding | PAS_chr2-1_0209_folding -> PAS_chr2-1_0209_misfolding | cytoplasm | - | - | -
PAS_chr2-1_0209 Misfolding | PAS_chr2-1_0209_misfolding -> PAS_chr2-1_0209_subunit | cytoplasm | - | - | -
r_PAS_chr2-1_0209_subunit_degradation | 1006 H2O + 1006 ATP + PAS_chr2-1_0209_subunit -> 1006 H+ + 1006 Phosphate + 32 L-Glutamine + 47 L-Glutamate + 1006 ADP + 19 L-Methionine + 68 L-Serine + 51 L-Alanine + 46 L-Aspartate + 42 Glycine + 43 L-Asparagine + 34 L-Arginine + 10 L-Tryptophan + 32 L-Phenylalanine + 50 L-Lysine + 35 L-Tyrosine + 34 L-Threonine + 13 L-Cysteine + 90 L-Leucine + 14 L-Histidine + 35 L-Valine + 27 L-Proline + 53 L-Isoleucine | cytoplasm | - | - | -
PAS_chr2-1_0212_Post_translation_PSTA_sec_RAC_complex | PAS_chr2-1_0212_peptide -> PAS_chr2-1_0212_translocate_1 | cytoplasm | - | - | -
PAS_chr2-1_0212_Post_translation_PSTA_sec_Ssa1_Ydj1_Snl1_complex | H2O + ATP + PAS_chr2-1_0212_translocate_1 -> H+ + Phosphate + ADP + PAS_chr2-1_0212_translocate_2 | cytoplasm | - | - | -
PAS_chr2-1_0212_Post_translation_PSTA_sec_SEC61SEC63C_complex | PAS_chr2-1_0212_translocate_2 -> PAS_chr2-1_0212_translocate_3 | cytoplasm | - | - | -
PAS_chr2-1_0221 folding into c | PAS_chr2-1_0221_peptide -> PAS_chr2-1_0221_folding | cytoplasm | - | - | -
PAS_chr2-1_0221 Misfolding | PAS_chr2-1_0221_folding -> PAS_chr2-1_0221_misfolding | cytoplasm | - | - | -
PAS_chr2-1_0221 Misfolding | PAS_chr2-1_0221_misfolding -> PAS_chr2-1_0221_subunit | cytoplasm | - | - | -
r_PAS_chr2-1_0221_subunit_degradation | 533 H2O + 533 ATP + PAS_chr2-1_0221_subunit -> 533 H+ + 533 Phosphate + 9 L-Glutamine + 28 L-Glutamate + 533 ADP + 8 L-Methionine + 19 L-Serine + 32 L-Alanine + 26 L-Aspartate + 25 Glycine + 22 L-Asparagine + 11 L-Arginine + 7 L-Tryptophan + 23 L-Phenylalanine + 37 L-Lysine + 20 L-Tyrosine + 26 L-Threonine + 6 L-Cysteine + 44 L-Leucine + 8 L-Histidine + 18 L-Valine + 15 L-Proline + 27 L-Isoleucine | cytoplasm | - | - | -
PAS_chr2-1_0223 folding into c | PAS_chr2-1_0223_peptide -> PAS_chr2-1_0223_folding | cytoplasm | - | - | -
PAS_chr2-1_0223 Misfolding | PAS_chr2-1_0223_folding -> PAS_chr2-1_0223_misfolding | cytoplasm | - | - | -
PAS_chr2-1_0223 Misfolding | PAS_chr2-1_0223_misfolding -> PAS_chr2-1_0223_subunit | cytoplasm | - | - | -
r_PAS_chr2-1_0223_subunit_degradation | 93 H2O + 93 ATP + PAS_chr2-1_0223_subunit -> 93 H+ + 93 Phosphate + L-Glutamine + 6 L-Glutamate + 93 ADP + 3 L-Methionine + 2 L-Serine + 2 L-Alanine + 7 L-Aspartate + 4 Glycine + L-Asparagine + 6 L-Arginine + L-Tryptophan + 3 L-Phenylalanine + 8 L-Lysine + 3 L-Tyrosine + L-Threonine + 4 L-Cysteine + 10 L-Leucine + L-Histidine + 5 L-Valine + 2 L-Proline + 3 L-Isoleucine | cytoplasm | - | - | -
PAS_chr2-1_0224 folding into c | PAS_chr2-1_0224_peptide -> PAS_chr2-1_0224_folding | cytoplasm | - | - | -
PAS_chr2-1_0224 Misfolding | PAS_chr2-1_0224_folding -> PAS_chr2-1_0224_misfolding | cytoplasm | - | - | -
PAS_chr2-1_0224 Misfolding | PAS_chr2-1_0224_misfolding -> PAS_chr2-1_0224_subunit | cytoplasm | - | - | -
r_PAS_chr2-1_0224_subunit_degradation | 422 H2O + 422 ATP + PAS_chr2-1_0224_subunit -> 422 H+ + 422 Phosphate + 16 L-Glutamine + 18 L-Glutamate + 422 ADP + 6 L-Methionine + 25 L-Serine + 6 L-Alanine + 14 L-Aspartate + 13 Glycine + 25 L-Asparagine + 5 L-Arginine + L-Tryptophan + 16 L-Phenylalanine + 29 L-Lysine + 9 L-Tyrosine + 24 L-Threonine + 3 L-Cysteine + 46 L-Leucine + 9 L-Histidine + 19 L-Valine + 15 L-Proline + 27 L-Isoleucine | cytoplasm | - | - | -
PAS_chr2-1_0235_Post_translation_PSTA_sec_RAC_complex | PAS_chr2-1_0235_peptide -> PAS_chr2-1_0235_translocate_1 | cytoplasm | - | - | -
PAS_chr2-1_0235_Post_translation_PSTA_sec_Ssa1_Ydj1_Snl1_complex | H2O + ATP + PAS_chr2-1_0235_translocate_1 -> H+ + Phosphate + ADP + PAS_chr2-1_0235_translocate_2 | cytoplasm | - | - | -
PAS_chr2-1_0235_Post_translation_PSTA_sec_SEC61SEC63C_complex | PAS_chr2-1_0235_translocate_2 -> PAS_chr2-1_0235_translocate_3 | cytoplasm | - | - | -
PAS_chr2-1_0246 folding into c | PAS_chr2-1_0246_peptide -> PAS_chr2-1_0246_folding | cytoplasm | - | - | -
PAS_chr2-1_0246 Misfolding | PAS_chr2-1_0246_folding -> PAS_chr2-1_0246_misfolding | cytoplasm | - | - | -
PAS_chr2-1_0246 Misfolding | PAS_chr2-1_0246_misfolding -> PAS_chr2-1_0246_subunit | cytoplasm | - | - | -
r_PAS_chr2-1_0246_subunit_degradation | 501 H2O + 501 ATP + PAS_chr2-1_0246_subunit -> 501 H+ + 501 Phosphate + 16 L-Glutamine + 27 L-Glutamate + 501 ADP + 3 L-Methionine + 26 L-Serine + 22 L-Alanine + 28 L-Aspartate + 14 Glycine + 23 L-Asparagine + 17 L-Arginine + 4 L-Tryptophan + 17 L-Phenylalanine + 28 L-Lysine + 16 L-Tyrosine + 23 L-Threonine + 46 L-Leucine + 7 L-Histidine + 33 L-Valine + 12 L-Proline + 25 L-Isoleucine | cytoplasm | - | - | -
PAS_chr2-1_0256_Post_translation_PSTA_sec_RAC_complex | PAS_chr2-1_0256_peptide -> PAS_chr2-1_0256_translocate_1 | cytoplasm | - | - | -
PAS_chr2-1_0256_Post_translation_PSTA_sec_Ssa1_Ydj1_Snl1_complex | H2O + ATP + PAS_chr2-1_0256_translocate_1 -> H+ + Phosphate + ADP + PAS_chr2-1_0256_translocate_2 | cytoplasm | - | - | -
PAS_chr2-1_0256_Post_translation_PSTA_sec_SEC61SEC63C_complex | PAS_chr2-1_0256_translocate_2 -> PAS_chr2-1_0256_translocate_3 | cytoplasm | - | - | -
PAS_chr2-1_0257_Post_translation_PSTA_sec_RAC_complex | PAS_chr2-1_0257_peptide -> PAS_chr2-1_0257_translocate_1 | cytoplasm | - | - | -
PAS_chr2-1_0257_Post_translation_PSTA_sec_Ssa1_Ydj1_Snl1_complex | H2O + ATP + PAS_chr2-1_0257_translocate_1 -> H+ + Phosphate + ADP + PAS_chr2-1_0257_translocate_2 | cytoplasm | - | - | -
PAS_chr2-1_0257_Post_translation_PSTA_sec_SEC61SEC63C_complex | PAS_chr2-1_0257_translocate_2 -> PAS_chr2-1_0257_translocate_3 | cytoplasm | - | - | -
PAS_chr2-1_0263_Post_translation_PSTA_sec_RAC_complex | PAS_chr2-1_0263_peptide -> PAS_chr2-1_0263_translocate_1 | cytoplasm | - | - | -
PAS_chr2-1_0263_Post_translation_PSTA_sec_Ssa1_Ydj1_Snl1_complex | H2O + ATP + PAS_chr2-1_0263_translocate_1 -> H+ + Phosphate + ADP + PAS_chr2-1_0263_translocate_2 | cytoplasm | - | - | -
PAS_chr2-1_0263_Post_translation_PSTA_sec_SEC61SEC63C_complex | PAS_chr2-1_0263_translocate_2 -> PAS_chr2-1_0263_translocate_3 | cytoplasm | - | - | -
PAS_chr2-1_0269 folding into c | PAS_chr2-1_0269_peptide -> PAS_chr2-1_0269_folding | cytoplasm | - | - | -
PAS_chr2-1_0269 Misfolding | PAS_chr2-1_0269_folding -> PAS_chr2-1_0269_misfolding | cytoplasm | - | - | -
PAS_chr2-1_0269 Misfolding | PAS_chr2-1_0269_misfolding -> PAS_chr2-1_0269_subunit | cytoplasm | - | - | -